AGORA2 Escherichia coli KTE59: Selenoamino acid metabolism
Organism: Escherichia coli KTE59
3 reactions and 5 genes.

1. Se-Adenosylselenohomocysteine Hydrolase (SEAHCYSHYD), EC 3.3.1.1
   H2O + Se-Adenosylselenohomocysteine -> Adenosine + Selenohomocysteine  (cytosol)
   Genes: A1SQ_RS00940

2. Selenate Adenylyltransferase (SELADT), EC 2.7.7.4
   ATP + H+ + selenate -> Adenylylselenate + Diphosphate  (cytosol)
   Genes: WP_001259305.1

3. Selenophosphate Synthase (SELNPS), EC 2.7.9.3
   ATP + H2O + Selenide -> AMP + phosphate + Selenophosphate  (cytosol)
   Genes: A1SQ_RS12510 or (WP_000371926.1 or WP_001296117.1)

Genes: A1SQ_RS00940, WP_001259305.1, A1SQ_RS12510, WP_000371926.1, WP_001296117.1